Phenylalanine metabolism in Croceibacter atlanticus (strain ATCC BAA-628 / HTCC2559 / KCTC 12090)
Subsystem of Path2Models BMID000000141338, a genome-scale metabolic model of Croceibacter atlanticus (strain ATCC BAA-628 / HTCC2559 / KCTC 12090). It holds 19 reactions and 34 genes.
The model assigns no subsystems; reactions are grouped by the KEGG pathway of their KEGG reaction, so a group may be only a fragment of its pathway. Arrows are two-way because the pipeline did not curate directions.

1. L-Phenylalanine:2-oxoglutarate aminotransferase (MNXR32168_i), EC 2.6.1.1, 2.6.1.24, 2.6.1.42, 2.6.1.5, 2.6.1.57, 2.6.1.58, 2.6.1.60, 2.6.1.7, 2.6.1.9
   2-oxoglutarate + L-phenylalanine <=> keto-phenylpyruvate + L-glutamate  (intracellular)
   Genes: hisC [CA2559_09006] or CA2559_RS07335 [CA2559_07350] or CA2559_RS07805 [CA2559_07891] or MetaCyc_GHTE_1491_MONOMER or MetaCyc_GHTE_1587_MONOMER
   KEGG R00694

2. Phenylpyruvate:oxygen oxidoreductase (hydroxylating,decarboxylating) (MNXR4405_i), EC 1.13.11.27
   CO(2) + (2-hydroxyphenyl)acetate <=> keto-phenylpyruvate + dioxygen  (intracellular)
   Genes: hppD [CA2559_02600] or MetaCyc_GHTE_530_MONOMER
   KEGG R01372

3. L-Phenylalanine,tetrahydrobiopterin:oxygen oxidoreductase (4-hydroxylating) (MNXR4243_i), EC 1.14.16.1
   5,6,7,8-tetrahydrobiopterin + dioxygen + L-phenylalanine <=> H2O + D-erythro-7,8-dihydrobiopterin + L-tyrosine zwitterion  (intracellular)
   Genes: CA2559_RS05380 [CA2559_05350]
   KEGG R01795

4. L-Phenylalanine:oxygen 2-oxidoreductase (decarboxylating) (MNXR59176_i), EC 1.11.1.21, 1.11.1.7
   dioxygen + L-phenylalanine <=> CO(2) + 2-phenylacetamide  (intracellular)
   Genes: katG [CA2559_10808]
   KEGG R00698

5. 2-phenylacetamide amidohydrolase (MNXR706_i), EC 3.5.1.4
   H(+) + H2O + 2-phenylacetamide <=> H(+) + NH4(+) + phenylacetate  (intracellular)
   Genes: CA2559_RS05985 [CA2559_05965]
   KEGG R02540

6. L-phenylalanine:NAD+ oxidoreductase (deaminating) (MNXR7121_i), EC 1.4.1.20, 1.4.1.9
   H2O + NAD(+) + L-phenylalanine <=> H(+) + NADH(2-) + NH4(+) + keto-phenylpyruvate  (intracellular)
   Genes: CA2559_RS07335 [CA2559_07350] or CA2559_RS07805 [CA2559_07891] or hisC [CA2559_09006]
   KEGG R00688

7. (S)-3-hydroxyacyl-CoA:NAD+ oxidoreductase (MNXR60328_i), EC 1.1.1.157, 1.1.1.35
   H(+) + NADH(2-) + 3-oxoadipyl-CoA(5-) <=> 3-hydroxyadipyl-CoA + NAD(+)  (intracellular)
   Genes: CA2559_RS05335 [CA2559_05300] or CA2559_RS09415 [CA2559_09528] or MetaCyc_GHTE_1079_MONOMER or MetaCyc_GHTE_1257_MONOMER or MetaCyc_GHTE_1914_MONOMER
   KEGG R06941

8. Phenylethylalcohol:NAD+ oxidoreductase (MNXR15084_i), EC 1.1.1.1, 1.1.1.90
   H(+) + NADH(2-) + phenylacetaldehyde <=> 2-phenylethanol + NAD(+)  (intracellular)
   Genes: MetaCyc_GHTE_2051_MONOMER or MetaCyc_GHTE_2271_MONOMER
   KEGG R02611

9. acetaldehyde:NAD+ oxidoreductase (CoA-acetylating) (MNXR353_i), EC 1.2.1.10
   H(+) + NADH(2-) + acetyl-CoA(4-) <=> CoA + acetaldehyde + NAD(+)  (intracellular)
   Genes: MetaCyc_GHTE_1074_MONOMER or MetaCyc_GHTE_1797_MONOMER
   KEGG R00228

10. L-Phenylalanine:oxygen oxidoreductase (deaminating) (MNXR10200_i), EC 1.4.3.2
   H2O + dioxygen + L-phenylalanine <=> NH4(+) + keto-phenylpyruvate + hydrogen peroxide  (intracellular)
   Genes: CA2559_RS07335 [CA2559_07350] or CA2559_RS07805 [CA2559_07891] or hisC [CA2559_09006]
   KEGG R00689

11. L-phenylalanine:pyruvate aminotransferase (MNXR8072_i), EC 2.6.1.58
   pyruvate + L-phenylalanine <=> keto-phenylpyruvate + L-alanine zwitterion  (intracellular)
   Genes: CA2559_RS07335 [CA2559_07350] or CA2559_RS07805 [CA2559_07891] or hisC [CA2559_09006]
   KEGG R00692

12. Phenylacetate:CoA ligase (MNXR4073_i), EC 6.2.1.-, 6.2.1.30
   diphosphate(3-) + AMP + phenylacetyl-CoA(4-) <=> CoA + ATP + phenylacetate  (intracellular)
   Genes: CA2559_RS03825 [CA2559_03810] or CA2559_RS12830 [CA2559_13008] or MetaCyc_GHTE_774_MONOMER
   KEGG R02539

13. R09840 (MNXR19042_i), EC 3.1.2.-
   H2O + phenylacetyl-CoA(4-) <=> H(+) + CoA + phenylacetate  (intracellular)
   Genes: CA2559_RS05330 [CA2559_05295]
   KEGG R09840

14. phenylacetyl-CoA:oxygen oxidoreductase (1,2-epoxidizing) (MNXR19040_i), EC 1.14.13.149
   H2O + 2-(1,2-epoxy-1,2-dihydrophenyl)acetyl-CoA + NADP(+) <=> H(+) + dioxygen + phenylacetyl-CoA(4-) + NADPH  (intracellular)
   Genes: CA2559_RS03020 [CA2559_03005] or paaD [CA2559_05315] or paaC [CA2559_05320] or paaB [CA2559_05330] or paaA [CA2559_05335] or CA2559_RS05370 [CA2559_05340] or MetaCyc_GHTE_1086_MONOMER
   KEGG R09838

15. 2-(1,2-epoxy-1,2-dihydrophenyl)acetyl-CoA isomerase (MNXR19039_i), EC 5.3.3.18
   oxepin-CoA <=> 2-(1,2-epoxy-1,2-dihydrophenyl)acetyl-CoA  (intracellular)
   Genes: CA2559_RS05340 [CA2559_05310] or MetaCyc_GHTE_1080_MONOMER
   KEGG R09837

16. 2-oxepin-2(3H)-ylideneacetyl-CoA hydrolyase (MNXR61239_i), EC 3.7.1.16
   H2O + oxepin-CoA <=> 3-oxo-5,6-dehydrosuberyl-CoA semialdehyde  (intracellular)
   Genes: paaZ [CA2559_05275] or MetaCyc_GHTE_1074_MONOMER
   KEGG R09836

17. 3-oxo-5,6-dehydrosuberyl-CoA semialdehyde:NADP+ oxidoreductase (MNXR61234_i), EC 1.17.1.7
   H2O + 3-oxo-5,6-dehydrosuberyl-CoA semialdehyde + NADP(+) <=> 2 H(+) + 3-oxo-5,6-dehydrosuberyl-CoA + NADPH  (intracellular)
   Genes: paaZ [CA2559_05275] or MetaCyc_GHTE_1074_MONOMER
   KEGG R09820

18. R09839 (MNXR61240_i)
   CoA + 3-oxo-5,6-dehydrosuberyl-CoA <=> acetyl-CoA(4-) + 2,3-didehydroadipoyl-CoA  (intracellular)
   Genes: CA2559_RS05340 [CA2559_05310]
   KEGG R09839

19. Succinyl-CoA:acetyl-CoA C-acyltransferase (MNXR209_i), EC 2.3.1.-, 2.3.1.16, 2.3.1.174
   CoA + 3-oxoadipyl-CoA(5-) <=> acetyl-CoA(4-) + succinyl-CoA(5-)  (intracellular)
   Genes: CA2559_RS06190 [CA2559_06175]
   KEGG R00829

Genes: CA2559_RS03825, CA2559_RS12830, MetaCyc_GHTE_774_MONOMER, hppD, MetaCyc_GHTE_530_MONOMER, hisC, CA2559_RS07335, CA2559_RS07805, MetaCyc_GHTE_1491_MONOMER, MetaCyc_GHTE_1587_MONOMER, CA2559_RS05985, CA2559_RS05380, katG, CA2559_RS03020, paaD, paaC, paaB, paaA, CA2559_RS05370, MetaCyc_GHTE_1086_MONOMER, CA2559_RS05340, MetaCyc_GHTE_1080_MONOMER, paaZ, MetaCyc_GHTE_1074_MONOMER, CA2559_RS05335, CA2559_RS09415, MetaCyc_GHTE_1079_MONOMER, MetaCyc_GHTE_1257_MONOMER, MetaCyc_GHTE_1914_MONOMER, CA2559_RS05330, CA2559_RS06190, MetaCyc_GHTE_2051_MONOMER, MetaCyc_GHTE_2271_MONOMER, MetaCyc_GHTE_1797_MONOMER